One subsystem of Lactobacillus_plantarum_WCFS1_SEED_model (Waschina/gapseqEval), a genome-scale metabolic model of Lactiplantibacillus plantarum WCFS1: 101 reactions and 106 genes.
The model file names no subsystems; reactions are grouped by the subsystem or pathway that their identifiers have in BiGG, VMH, KEGG or MetaCyc, so a group may be only a fragment of its pathway.

1. hydrogenase (ubiquinone-8: 2 protons), EC 1.18.99.1
   2 H+ [cytosol_0] + H2 [cytosol_0] + Ubiquinone-8 [cytosol_0] → 2 H+ [extracellular_0] + Ubiquinol-8 [cytosol_0]
   Genes: unknown genes and fig|220668.9.peg.951 and unknown genes

2. L-methionine R-oxide transport via ABC system
   H2O [cytosol_0] + ATP [cytosol_0] + L-methionine R-oxide [extracellular_0] → ADP [cytosol_0] + Phosphate [cytosol_0] + H+ [cytosol_0] + L-methionine R-oxide [cytosol_0]
   Genes: (fig|220668.9.peg.1472 or fig|220668.9.peg.1986) and (fig|220668.9.peg.1471 or fig|220668.9.peg.1987) and unknown gene

3. Lead (Pb+2) ABC transporter
   H2O [cytosol_0] + ATP [cytosol_0] + Pb [cytosol_0] → ADP [cytosol_0] + Phosphate [cytosol_0] + H+ [cytosol_0] + Pb [extracellular_0]
   Genes: fig|220668.9.peg.2804 or fig|220668.9.peg.2773 or fig|220668.9.peg.2552

4. glycine transport in/out via proton symport, EC 2.A.3.1.-
   Glycine [extracellular_0] + H+ [extracellular_0] ⇌ Glycine [cytosol_0] + H+ [cytosol_0]
   Genes: fig|220668.9.peg.2784 or fig|220668.9.peg.1529 or fig|220668.9.peg.1895

5. salicin transport via PEP:Pyr PTS
   Phosphoenolpyruvate [cytosol_0] + Salicin [extracellular_0] ⇌ Pyruvate [cytosol_0] + Salicin-6P [cytosol_0]
   Genes: fig|220668.9.peg.1081 and (fig|220668.9.peg.2698 or fig|220668.9.peg.750 or fig|220668.9.peg.1173 or fig|220668.9.peg.2928 or fig|220668.9.peg.2941 or fig|220668.9.peg.2621 or fig|220668.9.peg.767) and unknown gene and (fig|220668.9.peg.767 or fig|220668.9.peg.2941 or fig|220668.9.peg.2621 or fig|220668.9.peg.2928 or fig|220668.9.peg.750) and (fig|220668.9.peg.2698 or fig|220668.9.peg.750 or fig|220668.9.peg.2928 or fig|220668.9.peg.2621 or fig|220668.9.peg.2941 or fig|220668.9.peg.767)

6. D-glucosamine transport via PEP:Pyr PTS
   Phosphoenolpyruvate [cytosol_0] + GLUM [extracellular_0] ⇌ Pyruvate [cytosol_0] + D-Glucosamine phosphate [cytosol_0]
   Genes: fig|220668.9.peg.1081 and unknown gene

7. D-fructose transport via PEP:Pyr PTS
   Phosphoenolpyruvate [cytosol_0] + D-Fructose [extracellular_0] ⇌ Pyruvate [cytosol_0] + D-fructose-1-phosphate [cytosol_0]
   Genes: fig|220668.9.peg.1081 and (fig|220668.9.peg.1774 or fig|220668.9.peg.2932) and (fig|220668.9.peg.1774 or fig|220668.9.peg.2932) and fig|220668.9.peg.1774 and unknown gene

8. mannitol transport via PEP:Pyr PTS
   Phosphoenolpyruvate [cytosol_0] + D-Mannitol [extracellular_0] ⇌ Pyruvate [cytosol_0] + D-mannitol-1-phosphate [cytosol_0]
   Genes: fig|220668.9.peg.193 and unknown gene and fig|220668.9.peg.191 and fig|220668.9.peg.191 and fig|220668.9.peg.1081

9. maltose transport via PEP:Pyr PTS
   Phosphoenolpyruvate [cytosol_0] + Maltose [extracellular_0] ⇌ Pyruvate [cytosol_0] + maltose-6-phosphate [cytosol_0]
   Genes: unknown genes and fig|220668.9.peg.1081

10. sucrose transport via PEP:Pyr PTS
   Phosphoenolpyruvate [cytosol_0] + Sucrose [extracellular_0] ⇌ Pyruvate [cytosol_0] + 6-Phosphosucrose [cytosol_0]
   Genes: fig|220668.9.peg.1081 and (fig|220668.9.peg.153 or fig|220668.9.peg.2689) and (fig|220668.9.peg.153 or fig|220668.9.peg.2689) and unknown gene

11. Galactitol transport via PEP:Pyr PTS
   Phosphoenolpyruvate [cytosol_0] + Dulcose [extracellular_0] ⇌ Pyruvate [cytosol_0] + Galactitol 1-phosphate [cytosol_0]
   Genes: fig|220668.9.peg.2958 and unknown genes and fig|220668.9.peg.1081 and (fig|220668.9.peg.2957 or fig|220668.9.peg.3006)

12. N-Acetyl-D-glucosamine transport via PEP:Pyr PTS
   Phosphoenolpyruvate [cytosol_0] + N-Acetyl-D-glucosamine [extracellular_0] ⇌ Pyruvate [cytosol_0] + N-Acetyl-D-glucosamine 6-phosphate [cytosol_0]
   Genes: (fig|220668.9.peg.2478 or fig|220668.9.peg.2129) and unknown gene and fig|220668.9.peg.1081 and (fig|220668.9.peg.2129 or fig|220668.9.peg.2478)

13. arbutin transport via PEP:Pyr PTS
   Phosphoenolpyruvate [cytosol_0] + Ursin [extracellular_0] ⇌ Pyruvate [cytosol_0] + Arbutin-6P [cytosol_0]
   Genes: (fig|220668.9.peg.767 or fig|220668.9.peg.2941 or fig|220668.9.peg.2621 or fig|220668.9.peg.2928 or fig|220668.9.peg.750) and unknown gene and (fig|220668.9.peg.767 or fig|220668.9.peg.2941 or fig|220668.9.peg.2621 or fig|220668.9.peg.2928 or fig|220668.9.peg.2698 or fig|220668.9.peg.750) and fig|220668.9.peg.1081 and (fig|220668.9.peg.767 or fig|220668.9.peg.2941 or fig|220668.9.peg.2621 or fig|220668.9.peg.2928 or fig|220668.9.peg.2698 or fig|220668.9.peg.750 or fig|220668.9.peg.1173)

14. D-sorbitol transport via PEP:Pyr PTS
   Phosphoenolpyruvate [cytosol_0] + Sorbitol [extracellular_0] ⇌ Pyruvate [cytosol_0] + Sorbitol 6-phosphate [cytosol_0]
   Genes: (fig|220668.9.peg.3022 or fig|220668.9.peg.3052) and unknown gene and fig|220668.9.peg.1081 and fig|220668.9.peg.3050 and unknown gene

15. D-mannose transport via PEP:Pyr PTS
   Phosphoenolpyruvate [cytosol_0] + D-Mannose [extracellular_0] ⇌ Pyruvate [cytosol_0] + D-mannose-6-phosphate [cytosol_0]
   Genes: fig|220668.9.peg.480 or (fig|220668.9.peg.479 and fig|220668.9.peg.1081 and unknown gene and (fig|220668.9.peg.490 or fig|220668.9.peg.478 or fig|220668.9.peg.491) and (fig|220668.9.peg.490 or fig|220668.9.peg.478 or fig|220668.9.peg.491))

16. D glucose transport via PEP Pyr PTS
   D-Glucose [extracellular_0] + Phosphoenolpyruvate [cytosol_0] ⇌ Pyruvate [cytosol_0] + D-glucose-6-phosphate [cytosol_0]
   Genes: unknown genes and fig|220668.9.peg.1081 and unknown gene

17. trehalose transport via PEP:Pyr PTS
   Phosphoenolpyruvate [cytosol_0] + TRHL [extracellular_0] ⇌ Pyruvate [cytosol_0] + Trehalose 6-phosphate [cytosol_0]
   Genes: (fig|220668.9.peg.219 or fig|220668.9.peg.220 or fig|220668.9.peg.2706) and fig|220668.9.peg.1081 and (fig|220668.9.peg.220 or fig|220668.9.peg.2706 or fig|220668.9.peg.219) and unknown gene

18. cellobiose transport via PEP:Pyr PTS
   Phosphoenolpyruvate [cytosol_0] + CELB [extracellular_0] ⇌ Pyruvate [cytosol_0] + cellobiose 6-phoshate [cytosol_0]
   Genes: ((fig|220668.9.peg.2327 or fig|220668.9.peg.1172) and (fig|220668.9.peg.240 or fig|220668.9.peg.203 or fig|220668.9.peg.1174 or fig|220668.9.peg.356 or fig|220668.9.peg.975 or fig|220668.9.peg.2513 or fig|220668.9.peg.359 or fig|220668.9.peg.2923)) or (fig|220668.9.peg.1173 or fig|220668.9.peg.2512 or fig|220668.9.peg.2328)

19. Cadmium translocating P type ATPase, EC 3.6.3.3, 3.6.3.46, 3.A.3.-.-
   H2O [cytosol_0] + ATP [cytosol_0] + Cd2+ [cytosol_0] → ADP [cytosol_0] + Phosphate [cytosol_0] + H+ [cytosol_0] + Cd2+ [extracellular_0]
   Genes: fig|220668.9.peg.2773 or fig|220668.9.peg.2804 or fig|220668.9.peg.2552

20. ATP phosphohydrolase glycerol 3 phosphate importing, EC 3.6.3.20, 7.6.2.j
   H2O [cytosol_0] + ATP [cytosol_0] + Glycerol-3-phosphate [extracellular_0] → ADP [cytosol_0] + Phosphate [cytosol_0] + H+ [cytosol_0] + Glycerol-3-phosphate [cytosol_0]
   Genes: fig|220668.9.peg.1118 or fig|220668.9.peg.1117

21. H2Ot5
   H2O [cytosol_0] → H2O [extracellular_0]
   Genes: unknown gene

22. Na plus glutamate symport
   L-Glutamate [extracellular_0] + Na+ [extracellular_0] ⇌ L-Glutamate [cytosol_0] + Na+ [cytosol_0]
   Genes: fig|220668.9.peg.2358

23. L-arabinose transport via proton symport
   H+ [extracellular_0] + L-Arabinose [extracellular_0] ⇌ H+ [cytosol_0] + L-Arabinose [cytosol_0]
   Genes: fig|220668.9.peg.2967

24. D gluconate transport via proton symport reversible
   H+ [extracellular_0] + GLCN [extracellular_0] ⇌ H+ [cytosol_0] + GLCN [cytosol_0]
   Genes: fig|220668.9.peg.1060

25. Ammonia transport via diffusion
   NH3 [extracellular_0] ⇌ NH3 [cytosol_0]
   Genes: fig|220668.9.peg.296

26. nonpolar amino acid transporting ATPase, EC 3.6.3.22
   H2O [cytosol_0] + ATP [cytosol_0] + L-Methionine [extracellular_0] → ADP [cytosol_0] + Phosphate [cytosol_0] + L-Methionine [cytosol_0] + H+ [cytosol_0]
   Genes: (fig|220668.9.peg.1987 or fig|220668.9.peg.1471) and unknown gene and (fig|220668.9.peg.1986 or fig|220668.9.peg.1472)

27. cytochrome oxidase bo3 (ubiquinol-8: 2.5 protons)
   0.5 O2 [cytosol_0] + 2.5 H+ [cytosol_0] + Ubiquinol-8 [cytosol_0] → H2O [cytosol_0] + 2.5 H+ [extracellular_0] + Ubiquinone-8 [cytosol_0]
   Genes: fig|220668.9.peg.951 and fig|220668.9.peg.952

28. Choline ABC transport
   H2O [cytosol_0] + ATP [cytosol_0] + Choline sulfate [extracellular_0] → ADP [cytosol_0] + Phosphate [cytosol_0] + H+ [cytosol_0] + Choline sulfate [cytosol_0]
   Genes: fig|220668.9.peg.1355

29. zinc transport via ABC system, EC 3.A.1.15.-, 7.2.2.s
   H2O [cytosol_0] + ATP [cytosol_0] + Zn2+ [extracellular_0] → ADP [cytosol_0] + Phosphate [cytosol_0] + Zn2+ [cytosol_0] + H+ [cytosol_0]
   Genes: fig|220668.9.peg.382 and unknown genes

30. choline transport via ABC system
   H2O [cytosol_0] + ATP [cytosol_0] + Choline [extracellular_0] → ADP [cytosol_0] + Phosphate [cytosol_0] + H+ [cytosol_0] + Choline [cytosol_0]
   Genes: fig|220668.9.peg.1355

31. NADH dehydrogenase (demethylmenaquinone-8 & 2.8 protons), EC 1.6.5.3
   NADH [cytosol_0] + 3.8 H+ [cytosol_0] + 2-Demethylmenaquinone 8 [cytosol_0] ⇌ NAD [cytosol_0] + 2.8 H+ [extracellular_0] + 2-Demethylmenaquinol 8 [cytosol_0]
   Genes: fig|220668.9.peg.1135

32. D serine transport via proton symport, EC 2.A.3.1.-
   H+ [extracellular_0] + D-Serine [extracellular_0] ⇌ H+ [cytosol_0] + D-Serine [cytosol_0]
   Genes: fig|220668.9.peg.2784 or fig|220668.9.peg.1529 or fig|220668.9.peg.1895

33. SERt2, EC 2.A.42.-.-
   L-Serine [extracellular_0] + H+ [extracellular_0] ⇌ L-Serine [cytosol_0] + H+ [cytosol_0]
   Genes: (fig|220668.9.peg.1529 or fig|220668.9.peg.1895 or fig|220668.9.peg.2784) or fig|220668.9.peg.414

34. D-xylose transport in via proton symport
   H+ [extracellular_0] + Xylose [extracellular_0] ⇌ H+ [cytosol_0] + Xylose [cytosol_0]
   Genes: fig|220668.9.peg.2967 or (fig|220668.9.peg.830 or fig|220668.9.peg.281)

35. ferrichrome transport via ABC system
   H2O [cytosol_0] + ATP [cytosol_0] + Ferrichrome [extracellular_0] → ADP [cytosol_0] + Phosphate [cytosol_0] + H+ [cytosol_0] + Ferrichrome [cytosol_0]
   Genes: fig|220668.9.peg.2596 and unknown genes

36. D methionine transport via ABC system, EC 7.4.2.j
   H2O [cytosol_0] + ATP [cytosol_0] + D-Methionine [extracellular_0] → ADP [cytosol_0] + Phosphate [cytosol_0] + H+ [cytosol_0] + D-Methionine [cytosol_0]
   Genes: (fig|220668.9.peg.1472 or fig|220668.9.peg.1986) and (fig|220668.9.peg.1987 or fig|220668.9.peg.1471) and unknown gene

37. Butyro-betaine ABC transport
   H2O [cytosol_0] + ATP [cytosol_0] + Butyro-betaine [extracellular_0] → ADP [cytosol_0] + Phosphate [cytosol_0] + H+ [cytosol_0] + Butyro-betaine [cytosol_0]
   Genes: fig|220668.9.peg.311 and fig|220668.9.peg.312 and fig|220668.9.peg.311

38. Xanthine ion-coupled transport, EC 2.A.40.-.-
   H+ [extracellular_0] + XAN [extracellular_0] ⇌ H+ [cytosol_0] + XAN [cytosol_0]
   Genes: fig|220668.9.peg.2266

39. NADH dehydrogenase (ubiquinone-8 & 3.5 protons), EC 1.6.5.3
   NADH [cytosol_0] + 4.5 H+ [cytosol_0] + Ubiquinone-8 [cytosol_0] ⇌ NAD [cytosol_0] + 3.5 H+ [extracellular_0] + Ubiquinol-8 [cytosol_0]
   Genes: fig|220668.9.peg.1135

40. allantoin transport in via proton symport
   H+ [extracellular_0] + Allantoin [extracellular_0] ⇌ H+ [cytosol_0] + Allantoin [cytosol_0]
   Genes: fig|220668.9.peg.2813

41. riboflavin transport in via proton symport
   H+ [extracellular_0] + Riboflavin [extracellular_0] ⇌ H+ [cytosol_0] + Riboflavin [cytosol_0]
   Genes: fig|220668.9.peg.1590

42. D alanine transport via proton symport, EC 2.A.3.1.-
   H+ [extracellular_0] + D-Alanine [extracellular_0] ⇌ H+ [cytosol_0] + D-Alanine [cytosol_0]
   Genes: (fig|220668.9.peg.1895 or fig|220668.9.peg.1529 or fig|220668.9.peg.2784) or ((fig|220668.9.peg.2784 or fig|220668.9.peg.1529 or fig|220668.9.peg.1895) and unknown gene)

43. D-galactose transport in via proton symport
   H+ [extracellular_0] + Galactose [extracellular_0] ⇌ H+ [cytosol_0] + Galactose [cytosol_0]
   Genes: fig|220668.9.peg.2967 or fig|220668.9.peg.410

44. cytosine transport in via proton symport
   H+ [extracellular_0] + Cytosine [extracellular_0] ⇌ H+ [cytosol_0] + Cytosine [cytosol_0]
   Genes: fig|220668.9.peg.2813

45. Na+/malate symporter
   L-Malate [extracellular_0] + Na+ [extracellular_0] ⇌ L-Malate [cytosol_0] + Na+ [cytosol_0]
   Genes: fig|220668.9.peg.932 or fig|220668.9.peg.45

46. a ketoglutaratemalate translocator extracellular
   2-Oxoglutarate [cytosol_0] + L-Malate [extracellular_0] ⇌ 2-Oxoglutarate [extracellular_0] + L-Malate [cytosol_0]
   Genes: fig|220668.9.peg.921

47. Transport of a ketoglutarate extracellular, EC 2.A.1.6.-
   2-Oxoglutarate [extracellular_0] + H+ [extracellular_0] ⇌ 2-Oxoglutarate [cytosol_0] + H+ [cytosol_0]
   Genes: fig|220668.9.peg.932 or fig|220668.9.peg.45

48. Maltose permease MAL31, EC 2.A.56.-.-
   H+ [extracellular_0] + L-Malate [extracellular_0] ⇌ H+ [cytosol_0] + L-Malate [cytosol_0]
   Genes: fig|220668.9.peg.45 or fig|220668.9.peg.932

49. Thiamine transporter
   H+ [extracellular_0] + Thiamin [extracellular_0] ⇌ H+ [cytosol_0] + Thiamin [cytosol_0]
   Genes: fig|220668.9.peg.2813

50. L-lactate reversible transport via proton symport
   H+ [extracellular_0] + L-Lactate [extracellular_0] ⇌ H+ [cytosol_0] + L-Lactate [cytosol_0]
   Genes: fig|220668.9.peg.1532

51. L-lysine reversible transport via proton symport
   L-Lysine [extracellular_0] + H+ [extracellular_0] ⇌ L-Lysine [cytosol_0] + H+ [cytosol_0]
   Genes: fig|220668.9.peg.854

52. Glycine betaine transport via ABC system, EC 3.A.1.12.-
   H2O [cytosol_0] + ATP [cytosol_0] + BET [extracellular_0] → ADP [cytosol_0] + Phosphate [cytosol_0] + H+ [cytosol_0] + BET [cytosol_0]
   Genes: (fig|220668.9.peg.311 and fig|220668.9.peg.311 and fig|220668.9.peg.312) or fig|220668.9.peg.312

53. ATP phosphohydrolase ferric ion transporting, EC 3.6.3.30, 7.2.2.e
   H2O [cytosol_0] + ATP [cytosol_0] + fe3 [extracellular_0] → ADP [cytosol_0] + Phosphate [cytosol_0] + H+ [cytosol_0] + fe3 [cytosol_0]
   Genes: unknown gene

54. Proton sodium antiport
   H+ [cytosol_0] + Na+ [extracellular_0] ⇌ H+ [extracellular_0] + Na+ [cytosol_0]
   Genes: (fig|220668.9.peg.2974 or fig|220668.9.peg.332 or fig|220668.9.peg.2365) or (fig|220668.9.peg.690 or fig|220668.9.peg.2240 or fig|220668.9.peg.764 or fig|220668.9.peg.2190) or ((fig|220668.9.peg.2240 or fig|220668.9.peg.764 or fig|220668.9.peg.690 or fig|220668.9.peg.2190) and unknown gene)

55. manganese transport in via proton symport, EC 2.A.55.-.-
   Mn2+ [extracellular_0] + H+ [extracellular_0] → Mn2+ [cytosol_0] + H+ [cytosol_0]
   Genes: fig|220668.9.peg.1095 or fig|220668.9.peg.2497 or fig|220668.9.peg.229

56. cobalt transport in/out via permease (no H+)
   Co2+ [cytosol_0] ⇌ Co2+ [extracellular_0]
   Genes: fig|220668.9.peg.1864

57. Nitrate reductase (Ubiquinol-8), EC 1.7.99.4
   2 H+ [cytosol_0] + Nitrate [cytosol_0] + Ubiquinol-8 [cytosol_0] → H2O [cytosol_0] + 2 H+ [extracellular_0] + Nitrite [cytosol_0] + Ubiquinone-8 [cytosol_0]
   Genes: fig|220668.9.peg.1261 and fig|220668.9.peg.1260 and fig|220668.9.peg.1259 and fig|220668.9.peg.1262

58. Nitrate reductase (Menaquinol-8)
   2 H+ [cytosol_0] + Nitrate [cytosol_0] + Menaquinol 8 [cytosol_0] ⇌ H2O [cytosol_0] + 2 H+ [extracellular_0] + Nitrite [cytosol_0] + Menaquinone 8 [cytosol_0]
   Genes: fig|220668.9.peg.1259 and fig|220668.9.peg.1262 and fig|220668.9.peg.1260 and fig|220668.9.peg.1261

59. NADH dehydrogenase (menaquinone-8 & 2 protons), EC 1.6.5.3
   NADH [cytosol_0] + 3 H+ [cytosol_0] + Menaquinone 8 [cytosol_0] → NAD [cytosol_0] + 2 H+ [extracellular_0] + Menaquinol 8 [cytosol_0]
   Genes: fig|220668.9.peg.1135

60. cytochrome oxidase bd (menaquinol-8: 2 protons)
   0.5 O2 [cytosol_0] + 2 H+ [cytosol_0] + Menaquinol 8 [cytosol_0] → H2O [cytosol_0] + 2 H+ [extracellular_0] + Menaquinone 8 [cytosol_0]
   Genes: fig|220668.9.peg.951 or fig|220668.9.peg.952

61. arsenobetaine transport in via ABC system
   H2O [cytosol_0] + ATP [cytosol_0] + ARSENOBETAINE [extracellular_0] → ADP [cytosol_0] + Phosphate [cytosol_0] + H+ [cytosol_0] + ARSENOBETAINE [cytosol_0]
   Genes: fig|220668.9.peg.311 and fig|220668.9.peg.312 and fig|220668.9.peg.311

62. L-methionine S-oxide transport via ABC system
   H2O [cytosol_0] + ATP [cytosol_0] + L-Methionine S-oxide [extracellular_0] → ADP [cytosol_0] + Phosphate [cytosol_0] + H+ [cytosol_0] + L-Methionine S-oxide [cytosol_0]
   Genes: (fig|220668.9.peg.1987 or fig|220668.9.peg.1471) and unknown gene and (fig|220668.9.peg.1472 or fig|220668.9.peg.1986)

63. Mercury (Hg+2) ABC transporter
   H2O [cytosol_0] + ATP [cytosol_0] + Hg2+ [cytosol_0] → ADP [cytosol_0] + Phosphate [cytosol_0] + H+ [cytosol_0] + Hg2+ [extracellular_0]
   Genes: fig|220668.9.peg.2552 or fig|220668.9.peg.2804 or fig|220668.9.peg.2773

64. monosaccharide transporting ATPase, EC 3.6.3.17
   H2O [cytosol_0] + ATP [cytosol_0] + D-Ribose [extracellular_0] → ADP [cytosol_0] + Phosphate [cytosol_0] + H+ [cytosol_0] + D-Ribose [cytosol_0]
   Genes: fig|220668.9.peg.3056

65. Hypoxanthine ion-coupled transport
   H+ [extracellular_0] + HYXN [extracellular_0] ⇌ H+ [cytosol_0] + HYXN [cytosol_0]
   Genes: fig|220668.9.peg.2268 or fig|220668.9.peg.721

66. Crotono-betaine ABC transport
   H2O [cytosol_0] + ATP [cytosol_0] + crotonobetaine [extracellular_0] → ADP [cytosol_0] + Phosphate [cytosol_0] + H+ [cytosol_0] + crotonobetaine [cytosol_0]
   Genes: fig|220668.9.peg.311 and fig|220668.9.peg.311 and fig|220668.9.peg.312

67. Biotin ABC transporter
   H2O [cytosol_0] + ATP [cytosol_0] + BIOT [extracellular_0] → ADP [cytosol_0] + Phosphate [cytosol_0] + H+ [cytosol_0] + BIOT [cytosol_0]
   Genes: fig|220668.9.peg.286

68. ABC type manganese permease complex, EC 3.6.3.35, 3.A.1.15.-, 7.2.2.c
   H2O [cytosol_0] + ATP [cytosol_0] + Mn2+ [extracellular_0] → ADP [cytosol_0] + Phosphate [cytosol_0] + Mn2+ [cytosol_0] + H+ [cytosol_0]
   Genes: unknown gene and fig|220668.9.peg.927 and fig|220668.9.peg.928 and fig|220668.9.peg.929

69. O2 transport via diffusion
   O2 [extracellular_0] ⇌ O2 [cytosol_0]
   Genes: unknown gene

70. Uracil permease, EC 2.A.40.-.-
   H+ [extracellular_0] + Uracil [extracellular_0] ⇌ H+ [cytosol_0] + Uracil [cytosol_0]
   Genes: fig|220668.9.peg.2813 or fig|220668.9.peg.2004

71. ATP phosphohydrolase polar amino acid importing, EC 3.6.3.21, 7.4.2.1
   H2O [cytosol_0] + ATP [cytosol_0] + L-Glutamine [extracellular_0] → ADP [cytosol_0] + Phosphate [cytosol_0] + L-Glutamine [cytosol_0] + H+ [cytosol_0]
   Genes: fig|220668.9.peg.744

72. Potassium uptake, EC 1.A.1.-.-
   K+ [extracellular_0] ⇌ K+ [cytosol_0]
   Genes: fig|220668.9.peg.1913

73. thiamine transport via ABC system, EC 7.6.2.p
   H2O [cytosol_0] + ATP [cytosol_0] + Thiamin [extracellular_0] → ADP [cytosol_0] + Phosphate [cytosol_0] + H+ [cytosol_0] + Thiamin [cytosol_0]
   Genes: fig|220668.9.peg.181 and fig|220668.9.peg.180 and unknown gene

74. Myo inositol transporter 1
   H+ [extracellular_0] + L-Inositol [extracellular_0] ⇌ H+ [cytosol_0] + L-Inositol [cytosol_0]
   Genes: fig|220668.9.peg.3013

75. CO2 transporter via diffusion
   CO2 [extracellular_0] ⇌ CO2 [cytosol_0]
   Genes: unknown gene

76. calcium transport in/out via proton antiporter, EC 2.A.19.-.-
   Ca2+ [extracellular_0] + H+ [cytosol_0] → H+ [extracellular_0] + Ca2+ [cytosol_0]
   Genes: unknown gene

77. NMN permease
   Nicotinamide ribonucleotide [extracellular_0] → Nicotinamide ribonucleotide [cytosol_0]
   Genes: unknown gene

78. TYRt6, EC 2.A.3.1.-
   L-Tyrosine [extracellular_0] + H+ [extracellular_0] → H+ [cytosol_0] + L-Tyrosine [cytosol_0]
   Genes: unknown gene

79. Branched chain amino acid:H+ symporter (Isoleucine)
   L-Isoleucine [extracellular_0] + H+ [extracellular_0] → H+ [cytosol_0] + L-Isoleucine [cytosol_0]
   Genes: unknown gene

80. spermidine transport via ABC system, EC 3.6.3.31
   Spermidine [extracellular_0] + ATP [cytosol_0] + H2O [cytosol_0] → ADP [cytosol_0] + H+ [cytosol_0] + Phosphate [cytosol_0] + Spermidine [cytosol_0]
   Genes: unknown gene

81. CoA transporter
   CoA [extracellular_0] → CoA [cytosol_0]
   Genes: unknown gene

82. folate transport via proton simport
   Folate [extracellular_0] + H+ [extracellular_0] → H+ [cytosol_0] + Folate [cytosol_0]
   Genes: unknown gene

83. Heme transport via ABC system
   H2O [cytosol_0] + ATP [cytosol_0] + Heme [extracellular_0] → Heme [cytosol_0] + Phosphate [cytosol_0] + H+ [cytosol_0] + ADP [cytosol_0]
   Genes: unknown gene

84. thiosulfate transport via ABC system, EC 3.6.3.25, 7.3.2.d
   H2O [cytosol_0] + ATP [cytosol_0] + H2S2O3 [extracellular_0] → Phosphate [cytosol_0] + H2S2O3 [cytosol_0] + ADP [cytosol_0] + H+ [cytosol_0]
   Genes: unknown gene

85. Octadecanoate transport via proton symport
   H+ [extracellular_0] + ocdca [extracellular_0] → ocdca [cytosol_0] + H+ [cytosol_0]
   Genes: unknown gene

86. sulfate transport in via proton symport, EC 2.A.53.-.-
   H+ [extracellular_0] + Sulfate [extracellular_0] → Sulfate [cytosol_0] + H+ [cytosol_0]
   Genes: unknown gene

87. chlorideion transport out via diffusion
   Cl- [extracellular_0] → Cl- [cytosol_0]
   Genes: unknown gene

88. Gly-Phe ABC transporters, EC 3.A.1.5.-
   Gly-Phe [extracellular_0] + H2O [cytosol_0] + ATP [cytosol_0] → Gly-Phe [cytosol_0] + H+ [cytosol_0] + ADP [cytosol_0] + Phosphate [cytosol_0]
   Genes: unknown gene

89. L-valine transport in via proton symport
   H+ [extracellular_0] + L-Valine [extracellular_0] → H+ [cytosol_0] + L-Valine [cytosol_0]
   Genes: unknown gene

90. Gly-Leu ABC transporters, EC 3.A.1.5.-
   ATP [cytosol_0] + H2O [cytosol_0] + Gly-Leu [extracellular_0] → H+ [cytosol_0] + ADP [cytosol_0] + Gly-Leu [cytosol_0] + Phosphate [cytosol_0]
   Genes: unknown gene

91. Menaquinone transport
   Menaquinone 7 [extracellular_0] → Menaquinone 7 [cytosol_0]
   Genes: unknown gene

92. Branched chain amino acid:H+ symporter (Leucine)
   L-Leucine [extracellular_0] + H+ [extracellular_0] → L-Leucine [cytosol_0] + H+ [cytosol_0]
   Genes: unknown gene

93. GMP transport via proton symport
   GMP [extracellular_0] + H+ [extracellular_0] → H+ [cytosol_0] + GMP [cytosol_0]
   Genes: unknown gene

94. Lactose transport via proton symport
   H+ [extracellular_0] + LACT [extracellular_0] → LACT [cytosol_0] + H+ [cytosol_0]
   Genes: unknown gene

95. PHEt6, EC 2.A.3.1.-
   H+ [extracellular_0] + L-Phenylalanine [extracellular_0] → H+ [cytosol_0] + L-Phenylalanine [cytosol_0]
   Genes: unknown gene

96. Nicotinate transport Plasma membrane
   Niacin [extracellular_0] → Niacin [cytosol_0]
   Genes: unknown gene

97. phosphate transport inout via three Na plus symporter, EC 2.A.58.-.-
   Phosphate [extracellular_0] + 3 Na+ [extracellular_0] → Phosphate [cytosol_0] + 3 Na+ [cytosol_0]
   Genes: unknown gene

98. Copper transport via ABC system
   H2O [cytosol_0] + ATP [cytosol_0] + Cu2+ [extracellular_0] → ADP [cytosol_0] + Phosphate [cytosol_0] + Cu2+ [cytosol_0] + H+ [cytosol_0]
   Genes: fig|220668.9.peg.2552 or fig|220668.9.peg.2804 or fig|220668.9.peg.2773

99. Copper transporting ATPase, EC 3.6.3.-, 3.6.3.4, 3.A.3.-.-
   H2O [cytosol_0] + ATP [cytosol_0] + Cu2+ [cytosol_0] → ADP [cytosol_0] + Phosphate [cytosol_0] + Cu2+ [extracellular_0] + H+ [cytosol_0]
   Genes: fig|220668.9.peg.2804 or fig|220668.9.peg.2773 or fig|220668.9.peg.2552

100. Mg2 plus importing ATPase, EC 3.6.3.2, 7.2.2.m
   H2O [cytosol_0] + ATP [cytosol_0] + Mg [extracellular_0] → ADP [cytosol_0] + Phosphate [cytosol_0] + H+ [cytosol_0] + Mg [cytosol_0]
   Genes: unknown gene

101. magnesium transport in/out via permease (no H+), EC 1.A.35.-.-
   Mg [cytosol_0] ⇌ Mg [extracellular_0]
   Genes: fig|220668.9.peg.1864

Genes: fig|220668.9.peg.951, fig|220668.9.peg.1472, fig|220668.9.peg.1986, fig|220668.9.peg.1471, fig|220668.9.peg.1987, fig|220668.9.peg.2804, fig|220668.9.peg.2773, fig|220668.9.peg.2552, fig|220668.9.peg.2784, fig|220668.9.peg.1529, fig|220668.9.peg.1895, fig|220668.9.peg.1081, fig|220668.9.peg.2698, fig|220668.9.peg.750, fig|220668.9.peg.1173, fig|220668.9.peg.2928, fig|220668.9.peg.2941, fig|220668.9.peg.2621, fig|220668.9.peg.767, fig|220668.9.peg.1774, fig|220668.9.peg.2932, fig|220668.9.peg.1118, fig|220668.9.peg.1117, fig|220668.9.peg.2358, fig|220668.9.peg.2967, fig|220668.9.peg.193, fig|220668.9.peg.191, fig|220668.9.peg.1060, fig|220668.9.peg.296, fig|220668.9.peg.952, fig|220668.9.peg.1355, fig|220668.9.peg.382, fig|220668.9.peg.1135, fig|220668.9.peg.153, fig|220668.9.peg.2689, fig|220668.9.peg.2958, fig|220668.9.peg.2957, fig|220668.9.peg.3006, fig|220668.9.peg.414, fig|220668.9.peg.830, fig|220668.9.peg.281, fig|220668.9.peg.2596, fig|220668.9.peg.2478, fig|220668.9.peg.2129, fig|220668.9.peg.311, fig|220668.9.peg.312, fig|220668.9.peg.2266, fig|220668.9.peg.2813, fig|220668.9.peg.1590, fig|220668.9.peg.3022, fig|220668.9.peg.3052, fig|220668.9.peg.3050, fig|220668.9.peg.410, fig|220668.9.peg.921, fig|220668.9.peg.932, fig|220668.9.peg.45, fig|220668.9.peg.480, fig|220668.9.peg.479, fig|220668.9.peg.490, fig|220668.9.peg.478, fig|220668.9.peg.491, fig|220668.9.peg.1532, fig|220668.9.peg.854, fig|220668.9.peg.2974, fig|220668.9.peg.332, fig|220668.9.peg.2365, fig|220668.9.peg.690, fig|220668.9.peg.2240, fig|220668.9.peg.764, fig|220668.9.peg.2190, fig|220668.9.peg.1259, fig|220668.9.peg.1262, fig|220668.9.peg.1260, fig|220668.9.peg.1261, fig|220668.9.peg.1095, fig|220668.9.peg.2497, fig|220668.9.peg.229, fig|220668.9.peg.1864, fig|220668.9.peg.219, fig|220668.9.peg.220, fig|220668.9.peg.2706, fig|220668.9.peg.3056, fig|220668.9.peg.2268, fig|220668.9.peg.721, fig|220668.9.peg.286, fig|220668.9.peg.927, fig|220668.9.peg.928, fig|220668.9.peg.929, fig|220668.9.peg.2004, fig|220668.9.peg.744, fig|220668.9.peg.1913, fig|220668.9.peg.181, fig|220668.9.peg.180, fig|220668.9.peg.2327, fig|220668.9.peg.1172, fig|220668.9.peg.240, fig|220668.9.peg.203, fig|220668.9.peg.1174, fig|220668.9.peg.356, fig|220668.9.peg.975, fig|220668.9.peg.2513, fig|220668.9.peg.359, fig|220668.9.peg.2923, fig|220668.9.peg.2512, fig|220668.9.peg.2328, fig|220668.9.peg.3013

Subsystem: Transport